Reactions with no subsystem in Escherichia coli (genome 562.13780) (part 5 of 5)
Subsystem of BiGGr 562_13780, a genome-scale metabolic model of Escherichia coli (genome 562.13780). It holds 578 reactions and 250 genes.

474. Phospholipase A2 (phosphatidate, n-C14:1) (periplasm) (__Ecoli_panGEMs__PLIPA2A141pp)
   H2O + 1,2-ditetradec-7-enoyl-sn-glycerol 3-phosphate => 1-tetradec-7-enoyl-sn-glycerol 3-phosphate + hydron + myristoleate  (periplasm)
   Genes: COJAGOOJ_03945

475. Lysophospholipase L1 (2-acylglycerophosphotidate, n-C14:1) (periplasm) (__Ecoli_panGEMs__LPLIPAL1A141pp)
   1-tetradec-7-enoyl-sn-glycerol 3-phosphate + H2O => sn-glycerol 3-phosphate(2-) + hydron + myristoleate  (periplasm)
   Genes: COJAGOOJ_02834

476. Phospholipase A1 (phosphatidate, n-C14:1) (periplasm) (__Ecoli_panGEMs__PLIPA1A141pp)
   H2O + 1,2-ditetradec-7-enoyl-sn-glycerol 3-phosphate => 2-tetradec-7-enoyl-sn-glycerol 3-phosphate + myristoleate  (periplasm)
   Genes: COJAGOOJ_03945

477. Phospholipase A1 (phosphatidylglycerol, n-C14:1) (periplasm) (__Ecoli_panGEMs__PLIPA1G141pp)
   H2O + Phosphatidylglycerol (ditetradec-7-enoyl, n-C14:1) => 2-Acyl-sn-glycero-3-phosphoglycerol (n-C14:1) + hydron + myristoleate  (periplasm)
   Genes: COJAGOOJ_03945

478. Phospholipase A2 (phosphatidylglycerol, n-C14:1) (periplasm) (__Ecoli_panGEMs__PLIPA2G141pp)
   H2O + Phosphatidylglycerol (ditetradec-7-enoyl, n-C14:1) => 1-Acyl-sn-glycero-3-phosphoglycerol (n-C14:1) + hydron + myristoleate  (periplasm)
   Genes: COJAGOOJ_03945

479. Lysophospholipase L1 (2-acylglycerophosphoglycerol, n-C14:1) (periplasm) (__Ecoli_panGEMs__LPLIPAL1G141pp)
   1-Acyl-sn-glycero-3-phosphoglycerol (n-C14:1) + H2O => sn-glycero-3-phosphoglycerol(1-) + hydron + myristoleate  (periplasm)
   Genes: COJAGOOJ_02834

480. Phosphatidylglycerol phosphate phosphatase (periplasm, n-C14:1) (__Ecoli_panGEMs__PGPP141pp)
   H2O + Phosphatidylglycerophosphate (ditetradec-7-enoyl, n-C14:1) => Phosphatidylglycerol (ditetradec-7-enoyl, n-C14:1) + phosphate  (periplasm)
   Genes: COJAGOOJ_02912 or COJAGOOJ_02098

481. Phosphatidylglycerol phosphate phosphatase (periplasm, n-C16:0) (__Ecoli_panGEMs__PGPP160pp)
   H2O + Phosphatidylglycerophosphate (dihexadecanoyl, n-C16:0) => Phosphatidylglycerol (dihexadecanoyl, n-C16:0) + phosphate  (periplasm)
   Genes: COJAGOOJ_02912 or COJAGOOJ_02098

482. Phosphatidylglycerol phosphate phosphatase (periplasm, n-C18:0) (__Ecoli_panGEMs__PGPP180pp)
   H2O + Phosphatidylglycerophosphate (dioctadecanoyl, n-C18:0) => Phosphatidylglycerol (dioctadecanoyl, n-C18:0) + phosphate  (periplasm)
   Genes: COJAGOOJ_02912 or COJAGOOJ_02098

483. Lysophospholipase L2 (2-acylglycerophosphotidate, n-C14:1) (__Ecoli_panGEMs__LPLIPAL2A141)
   2-tetradec-7-enoyl-sn-glycerol 3-phosphate + H2O => sn-glycerol 3-phosphate(2-) + 2 hydron + myristoleate  (cytosol)
   Genes: COJAGOOJ_03941

484. Phosphatidylglycerol synthase (n-C16:0) (__Ecoli_panGEMs__PGSA160)
   CDP-dipalmitoyl-sn-glycerol(2-) + sn-glycerol 3-phosphate(2-) => cytidine 5'-monophosphate(2-) + hydron + Phosphatidylglycerophosphate (dihexadecanoyl, n-C16:0)  (cytosol)
   Genes: COJAGOOJ_01432

485. Phosphatidylglycerol phosphate phosphatase (n-C16:0) (__Ecoli_panGEMs__PGPP160)
   H2O + Phosphatidylglycerophosphate (dihexadecanoyl, n-C16:0) => Phosphatidylglycerol (dihexadecanoyl, n-C16:0) + phosphate  (cytosol)
   Genes: COJAGOOJ_02912 or COJAGOOJ_02098

486. Murein crosslinking transpeptidase 1A:(A2pm->D-ala) (periplasm) (__Ecoli_panGEMs__MCTP1App)
   Two linked disacharide pentapeptide murein units (uncrosslinked, middle of chain) => D-alanine + Two disacharide linked murein units, pentapeptide crosslinked tetrapeptide (A2pm->D-ala) (middle of chain)  (periplasm)
   Genes: (COJAGOOJ_02721 and COJAGOOJ_03257 and COJAGOOJ_04407) or (COJAGOOJ_02721 and COJAGOOJ_03257 and COJAGOOJ_03198)

487. Murein D,D-carboxypeptidase (murein5px4p) (periplasm) (__Ecoli_panGEMs__MDDCP1pp)
   H2O + Two disacharide linked murein units, pentapeptide crosslinked tetrapeptide (A2pm->D-ala) (middle of chain) => D-alanine + Two disacharide linked murein units, tetrapeptide corsslinked tetrapeptide (A2pm->D-ala) (middle of chain)  (periplasm)
   Genes: COJAGOOJ_02724 or COJAGOOJ_00088 or COJAGOOJ_02514 or COJAGOOJ_01315 or COJAGOOJ_02954 or COJAGOOJ_00827

488. Murein D,D-endopeptidase (murein4px4p) (periplasm) (__Ecoli_panGEMs__MDDEP1pp)
   H2O + Two disacharide linked murein units, tetrapeptide corsslinked tetrapeptide (A2pm->D-ala) (middle of chain) => Two linked disacharide tetrapeptide murein units (uncrosslinked, middle of chain)  (periplasm)
   Genes: COJAGOOJ_00088 or COJAGOOJ_00931 or COJAGOOJ_01123 or COJAGOOJ_01692 or COJAGOOJ_01488 or COJAGOOJ_01082 or COJAGOOJ_02954

489. Murein lytic transglycosylase (murein4p4p) (periplasm) (__Ecoli_panGEMs__MLTGY1pp)
   Two linked disacharide tetrapeptide murein units (uncrosslinked, middle of chain) => 2 N-Acetyl-D-glucosamine(anhydrous)N-Acetylmuramyl-tetrapeptide  (periplasm)
   Genes: COJAGOOJ_00304 or COJAGOOJ_03348 or COJAGOOJ_00461 or COJAGOOJ_00573 or COJAGOOJ_02189 or COJAGOOJ_00704 or COJAGOOJ_03135 or COJAGOOJ_02262

490. N-Acetyl-D-glucosamine(anhydrous)N-Acetylmuramyl-tetrapeptide amidase (periplasm) (__Ecoli_panGEMs__AGM4PApp)
   N-Acetyl-D-glucosamine(anhydrous)N-Acetylmuramyl-tetrapeptide + H2O => L-alanine-D-glutamate-meso-2,6-diaminoheptanedioate-D-alanine + N-Acetyl-D-glucosamine(anhydrous)N-Acetylmuramic acid  (periplasm)
   Genes: COJAGOOJ_00457 or COJAGOOJ_03559 or COJAGOOJ_00822 or COJAGOOJ_02486

491. Tetrapeptide L,D-carboxypeptidase (periplasm) (__Ecoli_panGEMs__4PCPpp)
   L-alanine-D-glutamate-meso-2,6-diaminoheptanedioate-D-alanine + H2O => L-alanine-D-glutamate-meso-2,6-diaminoheptanedioate + D-alanine  (periplasm)
   Genes: COJAGOOJ_01082

492. N-Acetyl-D-glucosamine(anhydrous)N-Acetylmuramyl-tetrapeptide L,D-carboxypeptidase (periplasmic) (__Ecoli_panGEMs__AGM4PCPpp)
   N-Acetyl-D-glucosamine(anhydrous)N-Acetylmuramyl-tetrapeptide + H2O => D-alanine + N-Acetyl-D-glucosamine(anhydrous)N-Acetylmuramyl-tripeptide  (periplasm)
   Genes: COJAGOOJ_01082

493. N-Acetyl-D-glucosamine(anhydrous)N-Acetylmuramyl-tripeptide amidase (periplasm) (__Ecoli_panGEMs__AGM3PApp)
   N-Acetyl-D-glucosamine(anhydrous)N-Acetylmuramyl-tripeptide + H2O => L-alanine-D-glutamate-meso-2,6-diaminoheptanedioate + N-Acetyl-D-glucosamine(anhydrous)N-Acetylmuramic acid  (periplasm)
   Genes: COJAGOOJ_03559 or COJAGOOJ_00822 or COJAGOOJ_00457 or COJAGOOJ_02486

494. Murein L,D-carboxypeptidase (murein4p4p) (periplasm) (__Ecoli_panGEMs__MLDCP1Bpp)
   H2O + Two linked disacharide tetrapeptide murein units (uncrosslinked, middle of chain) => D-alanine + Two linked disacharide tetrapeptide and tripeptide murein units (uncrosslinked, middle of chain)  (periplasm)
   Genes: COJAGOOJ_02428 or COJAGOOJ_01333 or COJAGOOJ_02246 or COJAGOOJ_01668 or COJAGOOJ_02538

495. Murein L,D-carboxypeptidase (murein4p3p) (periplasm) (__Ecoli_panGEMs__MLDCP2Bpp)
   H2O + Two linked disacharide tetrapeptide and tripeptide murein units (uncrosslinked, middle of chain) => D-alanine + Two linked disacharide tripeptide murein units (uncrosslinked, middle of chain)  (periplasm)
   Genes: COJAGOOJ_02246 or COJAGOOJ_02538 or COJAGOOJ_01333 or COJAGOOJ_01668 or COJAGOOJ_02428

496. Murein lytic transglycosylase (murein3p3p) (periplasm) (__Ecoli_panGEMs__MLTGY3pp)
   Two linked disacharide tripeptide murein units (uncrosslinked, middle of chain) => 2 N-Acetyl-D-glucosamine(anhydrous)N-Acetylmuramyl-tripeptide  (periplasm)
   Genes: COJAGOOJ_03348 or COJAGOOJ_00461 or COJAGOOJ_00573 or COJAGOOJ_02189 or COJAGOOJ_00304 or COJAGOOJ_00704 or COJAGOOJ_03135 or COJAGOOJ_02262

497. Murein lytic transglycosylase (murein4p3p) (periplasm) (__Ecoli_panGEMs__MLTGY2pp)
   Two linked disacharide tetrapeptide and tripeptide murein units (uncrosslinked, middle of chain) => N-Acetyl-D-glucosamine(anhydrous)N-Acetylmuramyl-tripeptide + N-Acetyl-D-glucosamine(anhydrous)N-Acetylmuramyl-tetrapeptide  (periplasm)
   Genes: COJAGOOJ_00304 or COJAGOOJ_03348 or COJAGOOJ_00461 or COJAGOOJ_00573 or COJAGOOJ_02189 or COJAGOOJ_00704 or COJAGOOJ_03135 or COJAGOOJ_02262

498. Murein L,D-carboxypeptidase (murein5px4p) (periplasm) (__Ecoli_panGEMs__MLDCP1App)
   H2O + Two disacharide linked murein units, pentapeptide crosslinked tetrapeptide (A2pm->D-ala) (middle of chain) => D-alanyl-D-alanine zwitterion + Two disacharide linked murein units, tripeptide crosslinked tetrapeptide (A2pm->D-ala) (middle of chain)  (periplasm)
   Genes: COJAGOOJ_02428 or COJAGOOJ_01333 or COJAGOOJ_02246 or COJAGOOJ_01668 or COJAGOOJ_02538

499. Murein D,D-endopeptidase (murein3px4p) (periplasm) (__Ecoli_panGEMs__MDDEP2pp)
   H2O + Two disacharide linked murein units, tripeptide crosslinked tetrapeptide (A2pm->D-ala) (middle of chain) => Two linked disacharide tetrapeptide and tripeptide murein units (uncrosslinked, middle of chain)  (periplasm)
   Genes: COJAGOOJ_00088 or COJAGOOJ_00931 or COJAGOOJ_01123 or COJAGOOJ_01692 or COJAGOOJ_01488 or COJAGOOJ_01082 or COJAGOOJ_02954

500. Murein D,D-endopeptidase (murein5px4p) (periplasm) (__Ecoli_panGEMs__MDDEP3pp)
   H2O + Two disacharide linked murein units, pentapeptide crosslinked tetrapeptide (A2pm->D-ala) (middle of chain) => Two linked disacharide pentapeptide and tetrapeptide murein units (uncrosslinked, middle of chain)  (periplasm)
   Genes: COJAGOOJ_00088 or COJAGOOJ_00931 or COJAGOOJ_01123 or COJAGOOJ_01082 or COJAGOOJ_02954 or COJAGOOJ_01692 or COJAGOOJ_01488

501. Murein D,D-carboxypeptidase (murein5p4p) (periplasm) (__Ecoli_panGEMs__MDDCP4pp)
   H2O + Two linked disacharide pentapeptide and tetrapeptide murein units (uncrosslinked, middle of chain) => D-alanine + Two linked disacharide tetrapeptide murein units (uncrosslinked, middle of chain)  (periplasm)
   Genes: COJAGOOJ_02724 or COJAGOOJ_00088 or COJAGOOJ_02514 or COJAGOOJ_01315 or COJAGOOJ_00827 or COJAGOOJ_02954

502. Murein crosslinking transpeptidase 1A:(A2pm->D-ala) (periplasm) (__Ecoli_panGEMs__MCTP2App)
   Three linked disacharide pentapeptide murein units (uncrosslinked, middle of chain) => 2 D-alanine + Three disacharide linked murein units (pentapeptide crosslinked tetrapeptide (A2pm->D-ala) tetrapeptide corsslinked tetrapeptide (A2pm->D-ala)) (middle of chain)  (periplasm)
   Genes: (COJAGOOJ_02721 and COJAGOOJ_03257 and COJAGOOJ_04407) or (COJAGOOJ_02721 and COJAGOOJ_03257 and COJAGOOJ_03198)

503. Murein D,D-carboxypeptidase (murein5px4px4p) (periplasm) (__Ecoli_panGEMs__MDDCP2pp)
   H2O + Three disacharide linked murein units (pentapeptide crosslinked tetrapeptide (A2pm->D-ala) tetrapeptide corsslinked tetrapeptide (A2pm->D-ala)) (middle of chain) => D-alanine + Three disacharide linked murein units (tetrapeptide crosslinked tetrapeptide (A2pm->D-ala) & tetrapeptide corsslinked tetrapeptide (A2pm->D-ala)) (middle of chain)  (periplasm)
   Genes: COJAGOOJ_02724 or COJAGOOJ_00088 or COJAGOOJ_02514 or COJAGOOJ_01315 or COJAGOOJ_00827 or COJAGOOJ_02954

504. Murein D,D-endopeptidase (murein4px4px4p) (periplasm) (__Ecoli_panGEMs__MDDEP4pp)
   H2O + Three disacharide linked murein units (tetrapeptide crosslinked tetrapeptide (A2pm->D-ala) & tetrapeptide corsslinked tetrapeptide (A2pm->D-ala)) (middle of chain) => Three disacharide linked murein units (tetrapeptide crosslinked tetrapeptide (A2pm->D-ala), one uncrosslinked tetrapaptide) (middle of chain)  (periplasm)
   Genes: COJAGOOJ_00088 or COJAGOOJ_00931 or COJAGOOJ_01123 or COJAGOOJ_02954 or COJAGOOJ_01082 or COJAGOOJ_01692 or COJAGOOJ_01488

505. Murein lytic transglycosylase (murein4px4p4p) (periplasm) (__Ecoli_panGEMs__MLTGY4pp)
   Three disacharide linked murein units (tetrapeptide crosslinked tetrapeptide (A2pm->D-ala), one uncrosslinked tetrapaptide) (middle of chain) => N-Acetyl-D-glucosamine(anhydrous)N-Acetylmuramyl-tetrapeptide + Two disacharide linked murein units, tetrapeptide corsslinked tetrapeptide (A2pm->D-ala) (middle of chain)  (periplasm)
   Genes: COJAGOOJ_03348 or COJAGOOJ_00461 or COJAGOOJ_00573 or COJAGOOJ_02189 or COJAGOOJ_00304 or COJAGOOJ_00704 or COJAGOOJ_03135 or COJAGOOJ_02262

506. Murein crosslinking transpeptidase 1B:(A2pm->A2pm) (periplasm) (__Ecoli_panGEMs__MCTP1Bpp)
   Two linked disacharide pentapeptide murein units (uncrosslinked, middle of chain) => D-alanyl-D-alanine zwitterion + Two disacharide linked murein units, pentapeptide corsslinked tripeptide (A2pm->A2pm) (middle of chain)  (periplasm)
   Genes: COJAGOOJ_01668 or COJAGOOJ_02428

507. Murein L,D-carboxypeptidase (murein5px3p) (periplasm) (__Ecoli_panGEMs__MLDCP3App)
   H2O + Two disacharide linked murein units, pentapeptide corsslinked tripeptide (A2pm->A2pm) (middle of chain) => D-alanyl-D-alanine zwitterion + Two disacharide linked murein units, tripeptide crosslinked tripeptide (A2pm->A2pm) (middle of chain)  (periplasm)
   Genes: COJAGOOJ_02428 or COJAGOOJ_01333 or COJAGOOJ_02246 or COJAGOOJ_01668 or COJAGOOJ_02538

508. Murein L,D-endopeptidase (murein3px3p) (periplasm) (__Ecoli_panGEMs__MLDEP1pp)
   H2O + Two disacharide linked murein units, tripeptide crosslinked tripeptide (A2pm->A2pm) (middle of chain) => Two linked disacharide tripeptide murein units (uncrosslinked, middle of chain)  (periplasm)
   Genes: COJAGOOJ_00931

509. Murein L,D-endopeptidase (murein5px3p) (periplasm) (__Ecoli_panGEMs__MLDEP2pp)
   H2O + Two disacharide linked murein units, pentapeptide corsslinked tripeptide (A2pm->A2pm) (middle of chain) => Two linked disacharide pentapeptide and tripeptide murein units (uncrosslinked, middle of chain)  (periplasm)
   Genes: COJAGOOJ_00931

510. Murein D,D-carboxypeptidase (murein5p3p) (periplasm) (__Ecoli_panGEMs__MDDCP5pp)
   H2O + Two linked disacharide pentapeptide and tripeptide murein units (uncrosslinked, middle of chain) => D-alanine + Two linked disacharide tetrapeptide and tripeptide murein units (uncrosslinked, middle of chain)  (periplasm)
   Genes: COJAGOOJ_02724 or COJAGOOJ_00088 or COJAGOOJ_02514 or COJAGOOJ_01315 or COJAGOOJ_00827 or COJAGOOJ_02954

511. DsbC:glutathione thiotransferase (__Ecoli_panGEMs__DSBCGT)
   Protein disulfide isomerase II (oxidized) + 2 glutathionate(1-) => Protein disulfide isomerase II (reduced) + glutathione disulfide(2-)  (periplasm)
   Genes: COJAGOOJ_00370

512. DsbG:glutathione thiotransferase (__Ecoli_panGEMs__DSBGGT)
   Periplasmic disulfide isomerase/thiol-disulphide oxidase (oxidized) + 2 glutathionate(1-) => Periplasmic disulfide isomerase/thiol-disulphide oxidase (reduced) + glutathione disulfide(2-)  (periplasm)
   Genes: COJAGOOJ_02751

513. Phospholipase A2 (phosphatidylethanolamine, n-C14:1) (periplasm) (__Ecoli_panGEMs__PLIPA2E141pp)
   H2O + Phosphatidylethanolamine (ditetradec-7-enoyl, n-C14:1) => 1-Acyl-sn-glycero-3-phosphoethanolamine (n-C14:1) + hydron + myristoleate  (periplasm)
   Genes: COJAGOOJ_03945

514. Lysophospholipase L1 (2-acylglycerophosphoethanolamine, n-C14:1) (periplasm) (__Ecoli_panGEMs__LPLIPAL1E141pp)
   1-Acyl-sn-glycero-3-phosphoethanolamine (n-C14:1) + H2O => glycerophosphatidylethanolamine + hydron + myristoleate  (periplasm)
   Genes: COJAGOOJ_02834

515. Phospholipase A2 (phosphatidylethanolamine, n-C18:1) (periplasm) (__Ecoli_panGEMs__PLIPA2E181pp)
   H2O + Phosphatidylethanolamine (dioctadec-11-enoyl, n-C18:1) => 1-Acyl-sn-glycero-3-phosphoethanolamine (n-C18:1) + hydron + oleate  (periplasm)
   Genes: COJAGOOJ_03945

516. Lysophospholipase L1 (2-acylglycerophosphoethanolamine, n-C18:1) (periplasm) (__Ecoli_panGEMs__LPLIPAL1E181pp)
   1-Acyl-sn-glycero-3-phosphoethanolamine (n-C18:1) + H2O => glycerophosphatidylethanolamine + hydron + oleate  (periplasm)
   Genes: COJAGOOJ_02834

517. Phospholipase A2 (phosphatidylethanolamine, n-C14:0) (periplasm) (__Ecoli_panGEMs__PLIPA2E140pp)
   H2O + Phosphatidylethanolamine (ditetradecanoyl, n-C14:0) => 1-myristoyl-sn-glycero-3-phosphoethanolamine zwitterion + hydron + tetradecanoate  (periplasm)
   Genes: COJAGOOJ_03945

518. Murein D,D-carboxypeptidase (murein5p5p) (periplasm) (__Ecoli_panGEMs__MDDCP3pp)
   H2O + Two linked disacharide pentapeptide murein units (uncrosslinked, middle of chain) => D-alanine + Two linked disacharide pentapeptide and tetrapeptide murein units (uncrosslinked, middle of chain)  (periplasm)
   Genes: COJAGOOJ_02724 or COJAGOOJ_00088 or COJAGOOJ_02514 or COJAGOOJ_01315 or COJAGOOJ_00827 or COJAGOOJ_02954

519. N-Acetyl-D-glucosamine(anhydrous)N-Acetylmuramyl-tetrapeptide beta -1,4-N-acetylglucosaminidase (__Ecoli_panGEMs__AGM4PH)
   N-Acetyl-D-glucosamine(anhydrous)N-Acetylmuramyl-tetrapeptide + H2O => N-acetyl-D-glucosamine + 1,6-anhydrous-N-Acetylmuramyl-tetrapeptide  (cytosol)
   Genes: COJAGOOJ_02252

520. Anhydrous-N-Acetylmuramyl-tetrapeptide L,D-carboxypeptidase (__Ecoli_panGEMs__AM4PCP)
   1,6-anhydrous-N-Acetylmuramyl-tetrapeptide + H2O => D-alanine + 1,6-anhydrous-N-Acetylmuramyl-tripeptide  (cytosol)
   Genes: COJAGOOJ_02190

521. Anhydrous-N-Acetylmuramyl-tetrapeptide amidase (__Ecoli_panGEMs__AM4PA)
   1,6-anhydrous-N-Acetylmuramyl-tetrapeptide + H2O => L-alanine-D-glutamate-meso-2,6-diaminoheptanedioate-D-alanine + 1,6-anhydro-N-acetyl-beta-muramate  (cytosol)
   Genes: COJAGOOJ_03233

522. Murein L,D-carboxypeptidase (murein5p5p) (periplasm) (__Ecoli_panGEMs__MLDCP2App)
   H2O + Two linked disacharide pentapeptide murein units (uncrosslinked, middle of chain) => D-alanyl-D-alanine zwitterion + Two linked disacharide pentapeptide and tripeptide murein units (uncrosslinked, middle of chain)  (periplasm)
   Genes: COJAGOOJ_02246 or COJAGOOJ_01668 or COJAGOOJ_02538 or COJAGOOJ_02428 or COJAGOOJ_01333

523. Phosphatidylglycerol phosphate phosphatase (periplasm, n-C14:0) (__Ecoli_panGEMs__PGPP120pp)
   H2O + Phosphatidylglycerophosphate (didodecanoyl, n-C12:0) => Phosphatidylglycerol (didodecanoyl, n-C12:0) + phosphate  (periplasm)
   Genes: COJAGOOJ_02912 or COJAGOOJ_02098

524. Phosphatidylglycerol phosphate phosphatase (periplasm, n-C18:1) (__Ecoli_panGEMs__PGPP181pp)
   H2O + Phosphatidylglycerophosphate (dioctadec-11-enoyl, n-C18:1) => Phosphatidylglycerol (dioctadec-11-enoyl, n-C18:1) + phosphate  (periplasm)
   Genes: COJAGOOJ_02912 or COJAGOOJ_02098

525. Lysophospholipase L2 (2-acylglycerophosphoglycerol, n-C14:0) (__Ecoli_panGEMs__LPLIPAL2G140)
   2-Acyl-sn-glycero-3-phosphoglycerol (n-C14:0) + H2O => sn-glycero-3-phosphoglycerol(1-) + hydron + tetradecanoate  (cytosol)
   Genes: COJAGOOJ_03941

526. Lysophospholipase L2 (2-acylglycerophosphoglycerol, n-C16:0) (__Ecoli_panGEMs__LPLIPAL2G160)
   2-Acyl-sn-glycero-3-phosphoglycerol (n-C16:0) + H2O => sn-glycero-3-phosphoglycerol(1-) + hydron + hexadecanoate  (cytosol)
   Genes: COJAGOOJ_03941

527. Lysophospholipase L2 (2-acylglycerophosphoglycerol, n-C12:0) (__Ecoli_panGEMs__LPLIPAL2G120)
   2-Acyl-sn-glycero-3-phosphoglycerol (n-C12:0) + H2O => dodecanoate + sn-glycero-3-phosphoglycerol(1-) + hydron  (cytosol)
   Genes: COJAGOOJ_03941

528. Phosphoethanolamine transferase (c-C16:1) (__Ecoli_panGEMs__PETNT161pp)
   (Kdo)2-lipid A(6-) (E. coli) + Phosphatidylethanolamine (dihexadec-9enoyl, n-C16:1) => 1,2-di-palmitoleoyl-2-sn-glycerol + Phosphoethanolamine KDO(2)-lipid (A)  (periplasm)
   Genes: COJAGOOJ_04249

529. Phosphatidylserine syntase (n-C16:0) (__Ecoli_panGEMs__PSSA160)
   CDP-dipalmitoyl-sn-glycerol(2-) + L-serine => cytidine 5'-monophosphate(2-) + hydron + Phosphatidylserine (dihexadecanoyl, n-C16:0)  (cytosol)
   Genes: COJAGOOJ_00677

530. Phosphatidylglycerol phosphate phosphatase (periplasm, n-C16:1) (__Ecoli_panGEMs__PGPP161pp)
   H2O + Phosphatidylglycerophosphate (dihexadec-9-enoyl, n-C16:1) => Phosphatidylglycerol (dihexadec-9-enoyl, n-C16:1) + phosphate  (periplasm)
   Genes: COJAGOOJ_02912 or COJAGOOJ_02098

531. Phospholipase A1 (phosphatidylethanolamine, n-C14:1) (periplasm) (__Ecoli_panGEMs__PLIPA1E141pp)
   H2O + Phosphatidylethanolamine (ditetradec-7-enoyl, n-C14:1) => 2-Acyl-sn-glycero-3-phosphoethanolamine (n-C14:1) + hydron + myristoleate  (periplasm)
   Genes: COJAGOOJ_03945

532. Lysophospholipase L2 (2-acylglycerophosphoethanolamine, n-C12:0) (__Ecoli_panGEMs__LPLIPAL2E120)
   2-Acyl-sn-glycero-3-phosphoethanolamine (n-C12:0) + H2O => dodecanoate + glycerophosphatidylethanolamine + hydron  (cytosol)
   Genes: COJAGOOJ_03941

533. Phospholipase A2 (phosphatidylethanolamine, n-C12:0) (periplasm) (__Ecoli_panGEMs__PLIPA2E120pp)
   H2O + Phosphatidylethanolamine (didodecanoyl, n-C12:0) => PE(12:0/0:0) + dodecanoate + hydron  (periplasm)
   Genes: COJAGOOJ_03945

534. Lysophospholipase L2 (2-acylglycerophosphotidate, n-C12:0) (__Ecoli_panGEMs__LPLIPAL2A120)
   2-dodecanoyl-sn-glycerol 3-phosphate + H2O => dodecanoate + sn-glycerol 3-phosphate(2-) + 2 hydron  (cytosol)
   Genes: COJAGOOJ_03941

535. Phospholipase A2 (phosphatidylethanolamine, n-C16:1) (periplasm) (__Ecoli_panGEMs__PLIPA2E161pp)
   H2O + Phosphatidylethanolamine (dihexadec-9enoyl, n-C16:1) => 1-Acyl-sn-glycero-3-phosphoethanolamine (n-C16:1) + hydron + palmitoleate  (periplasm)
   Genes: COJAGOOJ_03945

536. Lysophospholipase L1 (2-acylglycerophosphoethanolamine, n-C16:1) (periplasm) (__Ecoli_panGEMs__LPLIPAL1E161pp)
   1-Acyl-sn-glycero-3-phosphoethanolamine (n-C16:1) + H2O => glycerophosphatidylethanolamine + hydron + palmitoleate  (periplasm)
   Genes: COJAGOOJ_02834

537. Lysophospholipase L2 (2-acylglycerophosphotidate, n-C14:0) (__Ecoli_panGEMs__LPLIPAL2A140)
   2-tetradecanoyl-sn-glycerol 3-phosphate + H2O => sn-glycerol 3-phosphate(2-) + 2 hydron + tetradecanoate  (cytosol)
   Genes: COJAGOOJ_03941

538. Lysophospholipase L2 (2-acylglycerophosphotidate, n-C16:0) (__Ecoli_panGEMs__LPLIPAL2A160)
   2-hexadecanoyl-sn-glycerol 3-phosphate + H2O => sn-glycerol 3-phosphate(2-) + 2 hydron + hexadecanoate  (cytosol)
   Genes: COJAGOOJ_03941

539. Lysophospholipase L2 (2-acylglycerophosphotidate, n-C16:1) (__Ecoli_panGEMs__LPLIPAL2A161)
   2-hexadec-9-enoyl-sn-glycerol 3-phosphate + H2O => sn-glycerol 3-phosphate(2-) + 2 hydron + palmitoleate  (cytosol)
   Genes: COJAGOOJ_03941

540. Lysophospholipase L2 (2-acylglycerophosphotidate, n-C18:0) (__Ecoli_panGEMs__LPLIPAL2A180)
   2-octadecanoyl-sn-glycerol 3-phosphate + H2O => sn-glycerol 3-phosphate(2-) + 2 hydron + octadecanoate  (cytosol)
   Genes: COJAGOOJ_03941

541. Lysophospholipase L2 (2-acylglycerophosphotidate, n-C18:1) (__Ecoli_panGEMs__LPLIPAL2A181)
   2-octadec-11-enoyl-sn-glycerol 3-phosphate + H2O => sn-glycerol 3-phosphate(2-) + 2 hydron + oleate  (cytosol)
   Genes: COJAGOOJ_03941

542. Cyclic pyranopterin monophosphate synthase (__Ecoli_panGEMs__CPMPS)
   GTP(4-) + H2O => Cyclic pyranopterin monophosphate + diphosphate(3-)  (cytosol)
   Genes: COJAGOOJ_02576 and COJAGOOJ_02578

543. Lipoate-ATP adenylate transferase (__Ecoli_panGEMs__LIPATPT)
   ATP(4-) + (R)-lipoic acid => Lipoyl-AMP + diphosphate(3-)  (cytosol)
   Genes: COJAGOOJ_03354

544. Lipoyl-adenylate protein ligase (__Ecoli_panGEMs__LIPAMPL)
   Lipoyl-AMP => adenosine 5'-monophosphate(2-) + Lipoate (protein bound)  (cytosol)
   Genes: COJAGOOJ_03354

545. 1-O-Methyl-Beta-D-glucuronidase (__Ecoli_panGEMs__METGLCUR)
   H2O + 1-O-methyl-Beta-D-glucuronate => D-glucopyranuronate + methanol  (cytosol)
   Genes: COJAGOOJ_01731

546. Enterochelin Esterase (Fe containing) (__Ecoli_panGEMs__FEENTERES)
   Fe-enterobactin + H2O => 2-3-dihydroxybenzoylserine trimer-Fe-III  (cytosol)
   Genes: COJAGOOJ_02772

547. Fe(III)-(2,3-dihydroxybenzoylserine)3 reductase via NADPH (__Ecoli_panGEMs__FE3DHBZS3R)
   2 2-3-dihydroxybenzoylserine trimer-Fe-III + NADPH(4-) => 2 2-3-dihydroxybenzoylserine trimer + 2 iron(2+) + 3 hydron + NADP(3-)  (cytosol)
   Genes: COJAGOOJ_00204

548. tellurite methyltransferase (TEO2M)
   (S)-S-adenosyl-L-methionine + tellurite => S-adenosyl-L-homocysteine zwitterion + methanetelluronate(1-)  (cytosol)
   Genes: COJAGOOJ_01976

549. Phospho-AI-2 isomerase (__Ecoli_panGEMs__PAI2I)
   (2S)-2-hydroxy-3,4-diketopentyl phosphate(2-) => 3-hydroxy-5-phosphonooxypentane-2,4-dione  (cytosol)
   Genes: COJAGOOJ_01821

550. ?-D-xyloside xylohydrolase (__Ecoli_panGEMs__XYHDL)
   H2O + Isoprimeverose => D-glucopyranose + D-xylopyranose  (cytosol)
   Genes: COJAGOOJ_04133

551. Phosphoethanolamine transferase (c-C16:1) (__Ecoli_panGEMs__PETNT181pp)
   (Kdo)2-lipid A(6-) (E. coli) + Phosphatidylethanolamine (dioctadec-11-enoyl, n-C18:1) => 1,2-di-[(11Z)-octadecenoyl]glycerol + Phosphoethanolamine KDO(2)-lipid (A)  (periplasm)
   Genes: COJAGOOJ_04249

552. Acid phosphatase (FMN) (__Ecoli_panGEMs__ACP1p)
   FMN + H2O => phosphate + riboflavin  (periplasm)
   Genes: COJAGOOJ_02946

553. 2-hydroxycyclohepta-1,4,6-triene-1-carboxyl-CoA thioesterase (__Ecoli_panGEMs__2HPTCOAT)
   2-hydroxycyclohepta-1,4,6-triene-1-carboxyl-CoA + H2O => 2-hydroxycyclohepta-1,4,6-triene-1-carboxylate + coenzyme A(4-)  (cytosol)
   Genes: COJAGOOJ_02002

554. cyclic bis(3'->5')diguanylate 3'-guanylylhydrolase (__Ecoli_panGEMs__R08991)
   Ecoli_panGEMs__C16463 + H2O => pGpG(3-)  (cytosol)
   Genes: COJAGOOJ_01531 and COJAGOOJ_02522 and COJAGOOJ_01081 and COJAGOOJ_00859 and COJAGOOJ_04269 and COJAGOOJ_03697 and COJAGOOJ_03699 and COJAGOOJ_02872 and COJAGOOJ_02215 and COJAGOOJ_02217

555. S-adenosyl-L-methionine:tRNA 5-(aminomethyl)-2-thiouridylate N-methyltransferase (__Ecoli_panGEMs__R00601)
   Ecoli_panGEMs__C11478 + (S)-S-adenosyl-L-methionine => Ecoli_panGEMs__C04728 + S-adenosyl-L-homocysteine zwitterion  (cytosol)
   Genes: COJAGOOJ_00935

556. 6-carboxy-5,6,7,8-tetrahydropterin ammonia-lyase (__Ecoli_panGEMs__R10002)
   Ecoli_panGEMs__cph4 => 7-carboxylato-7-deazaguanine + Ecoli_panGEMs__nh4  (cytosol)
   Genes: COJAGOOJ_00497

557. acyl-CoA:L-glutamine N-acyltransferase (__Ecoli_panGEMs__R00577)
   Ecoli_panGEMs__acoa + L-glutamine => Ecoli_panGEMs__C02716 + coenzyme A(4-)  (cytosol)
   Genes: COJAGOOJ_00429

558. N4-acetylcytidine amidohydrolase (__Ecoli_panGEMs__R12635)
   Ecoli_panGEMs__C22293 + H2O => acetate + cytidine  (cytosol)
   Genes: COJAGOOJ_00363

559. peptidylproline cis-trans-isomerase (__Ecoli_panGEMs__R04273)
   Ecoli_panGEMs__C03798 => Ecoli_panGEMs__C03633  (cytosol)
   Genes: COJAGOOJ_04458 and COJAGOOJ_04441 and COJAGOOJ_03996 and COJAGOOJ_03513 and COJAGOOJ_03310 and COJAGOOJ_02810

560. ferrocytochrome-c:hydrogen-peroxide oxidoreductase (__Ecoli_panGEMs__CCP)
   2 Ecoli_panGEMs__focytcc553 + Ecoli_panGEMs__h2o2 => 2 Ecoli_panGEMs__ficytc + 2 H2O  (cytosol)
   Genes: COJAGOOJ_04280

561. [Wnt]-O-(9Z)-hexadec-9-enoyl-L-serine acylhydrolase (__Ecoli_panGEMs__R11202)
   Ecoli_panGEMs__C21171 + H2O => Ecoli_panGEMs__C08362 + Ecoli_panGEMs__C21172  (cytosol)
   Genes: COJAGOOJ_03537 and COJAGOOJ_02673

562. CDP-diacylglycerol:phosphatidylglycerol diacylglycerolphosphotransferase (CMP-forming) (__Ecoli_panGEMs__R02030)
   Ecoli_panGEMs__cdpdag_cho + Ecoli_panGEMs__pglyc_cho => Ecoli_panGEMs__clpn_cho + cytidine 5'-monophosphate(2-)  (cytosol)
   Genes: COJAGOOJ_02311

563. glutathione gamma-glutamyl cyclotransferase (5-oxo-L-proline producing) (__Ecoli_panGEMs__GGCLUT2)
   glutathionate(1-) => Ecoli_panGEMs__5oxpro + L-cysteinylglycine zwitterion  (cytosol)
   Genes: COJAGOOJ_02160

564. 2-O-(alpha-D-mannosyl)-3-phosphoglycerate phosphohydrolase (__Ecoli_panGEMs__R05790)
   Ecoli_panGEMs__C11516 + H2O => Ecoli_panGEMs__manglyc + phosphate  (cytosol)
   Genes: COJAGOOJ_01388

565. Ferrichrome Fe(III)-loading reaction (spontaneous) (__Ecoli_panGEMs__FECRMexs)
   iron(3+) + Ferrichrome minus Fe(III) => Ferrichrome  (extracellular space)
   Genes: none (spontaneous)

566. Aerobactin Fe-loading reaction (spontaneous) (__Ecoli_panGEMs__ARBTNexs)
   aerobactinate(3-) + iron(3+) => Aerobactin  (extracellular space)
   Genes: none (spontaneous)

567. Ferroxamine Fe3-loading reaction (spontaneous) (__Ecoli_panGEMs__FEOXAMexs)
   iron(3+) + Ferroxamine minus Fe(3) => Generic ferrioxamine-Fe-III  (extracellular space)
   Genes: none (spontaneous)

568. Enterobactin Fe(III) binding (spontaneous) (__Ecoli_panGEMs__FEENTERexs)
   enterobactin + iron(3+) => Fe-enterobactin  (extracellular space)
   Genes: none (spontaneous)

569. Fe(III) hydroxamate Fe-loading reaction (spontaneaous) (__Ecoli_panGEMs__FE3HOXexs)
   iron(3+) + Fe(III)hydoxamate, unloaded => Fe(III)hydroxamate  (extracellular space)
   Genes: none (spontaneous)

570. Coprogen Fe-loading reaction (spontaneaous) (__Ecoli_panGEMs__CPGNexs)
   Coprogen unloaded (no Fe(III)) + iron(3+) => Coprogen  (extracellular space)
   Genes: none (spontaneous)

571. Dicitrate Fe(III) binding (spontaneous) (__Ecoli_panGEMs__FE3DCITexs)
   2 citrate(3-) + iron(3+) => Fe(III)dicitrate  (extracellular space)
   Genes: none (spontaneous)

572. O16 antigen polymerase (periplasm) (__Ecoli_panGEMs__O16AP1pp)
   2 O16 antigen undecaprenyl diphosphate => hydron + (O16 antigen)x2 undecaprenyl diphosphate + ditrans,polycis-undecaprenyl diphosphate(3-)  (periplasm)
   Genes: GAP

573. O16 antigen polymerase (periplasm) (__Ecoli_panGEMs__O16AP2pp)
   (O16 antigen)x2 undecaprenyl diphosphate + O16 antigen undecaprenyl diphosphate => hydron + (O16 antigen)x3 undecaprenyl diphosphate + ditrans,polycis-undecaprenyl diphosphate(3-)  (periplasm)
   Genes: GAP

574. O16 antigen polymerase (periplasm) (__Ecoli_panGEMs__O16AP3pp)
   (O16 antigen)x3 undecaprenyl diphosphate + O16 antigen undecaprenyl diphosphate => hydron + (O16 antigen)x4 undecaprenyl diphosphate + ditrans,polycis-undecaprenyl diphosphate(3-)  (periplasm)
   Genes: GAP

575. O16 anitgen (x4) ligase (periplasm) (__Ecoli_panGEMs__O16A4Lpp)
   Core oligosaccharide lipid A + (O16 antigen)x4 undecaprenyl diphosphate => hydron + (O16 antigen)x4 core oligosaccharide lipid A + ditrans,polycis-undecaprenyl diphosphate(3-)  (periplasm)
   Genes: GAP

576. aconitase (half-reaction A, Citrate hydro-lyase) (ACONTa_1)
   citrate(3-) <=> cis-aconitate(3-) + H2O  (cytosol)
   Genes: COJAGOOJ_03225 or COJAGOOJ_02100

577. Fe-enterobactin reduction via nadph (__Ecoli_panGEMs__FEENTERR4)
   2 Fe-enterobactin + NADPH(4-) => 2 enterobactin + 2 iron(2+) + hydron + NADP(3-)  (cytosol)
   Genes: COJAGOOJ_00204

578. Ferric-dicitrate reductase via nadph (__Ecoli_panGEMs__FE3DCITR5)
   2 Fe(III)dicitrate + NADPH(4-) => 4 citrate(3-) + 2 iron(2+) + hydron + NADP(3-)  (cytosol)
   Genes: COJAGOOJ_00204